P1_C1 (Mvgnu/glyclact): Transport, solvent extrusion
Organism: an organism or community that the file does not name
8 reactions and 11 genes.
The model file names no subsystems; reactions are grouped by the subsystem or pathway that their identifiers have in BiGG, VMH, KEGG or MetaCyc, so a group may be only a fragment of its pathway.

1. Formaldehyde extrusion pump
   Formaldehyde [cytosol] + H+ [periplasm] => Formaldehyde [extracellular space] + H+ [cytosol]
   Genes: PJILOCCA_02566

2. Formaldehyde extrusion  pp
   Formaldehyde [cytosol] + H+ [periplasm] => Formaldehyde [periplasm] + H+ [cytosol]
   Genes: PJILOCCA_01198 or PJILOCCA_03296

3. Indole transport out via proton antiport  cytosolexternal
   H+ [periplasm] + Indole [cytosol] => H+ [cytosol] + Indole [extracellular space]
   Genes: (PJILOCCA_02501 and PJILOCCA_02565 and PJILOCCA_02567) or (PJILOCCA_03143 and PJILOCCA_03144 and PJILOCCA_03145)

4. Indole transport out via proton antiport  periplasmexternal
   H+ [periplasm] + Indole [periplasm] => H+ [cytosol] + Indole [extracellular space]
   Genes: (PJILOCCA_02501 and PJILOCCA_02565 and PJILOCCA_02567) or (PJILOCCA_03143 and PJILOCCA_03144 and PJILOCCA_03145)

5. Phenylethanol extrusiont via ABC system
   ATP [cytosol] + H2O [cytosol] + Phenylethyl alcohol [cytosol] => ADP [cytosol] + H+ [cytosol] + Phenylethyl alcohol [extracellular space] + Phosphate [cytosol]
   Genes: PJILOCCA_00746

6. Toluene  transport out via proton antiport  cytosolexternal
   H+ [periplasm] + Toluene [cytosol] => H+ [cytosol] + Toluene [extracellular space]
   Genes: (PJILOCCA_02501 and PJILOCCA_02565 and PJILOCCA_02567) or (PJILOCCA_03143 and PJILOCCA_03144 and PJILOCCA_03145)

7. Toluene  transport out via proton antiport  cytosolperiplasm
   H+ [periplasm] + Toluene [cytosol] => H+ [cytosol] + Toluene [periplasm]
   Genes: PJILOCCA_00033

8. Toluene transport out via proton antiport  periplasmexternal
   H+ [periplasm] + Toluene [periplasm] => H+ [cytosol] + Toluene [extracellular space]
   Genes: (PJILOCCA_02501 and PJILOCCA_02565 and PJILOCCA_02567) or (PJILOCCA_03143 and PJILOCCA_03144 and PJILOCCA_03145)